# Cardiolipin Biosynthesis CL(i-13:0/14:0/20:0/i-22:0) (SMP0231414, PW233157)

Organism: Homo sapiens
Category: Metabolite Pathway / Metabolic

## Description
Cardiolipin (CL) is an important component of the inner mitochondrial membrane where it constitutes about 20% of the total lipid composition. It is essential for the optimal function of numerous enzymes that are involved in mitochondrial energy metabolism (Wikipedia). Cardiolipin biosynthesis occurs mainly in the mitochondria, but there also exists an alternative synthesis route for CDP-diacylglycerol that takes place in the endoplasmic reticulum. This second route may supplement this pathway. All membrane-localized enzymes are coloured dark green in the image. First, dihydroxyacetone phosphate (or glycerone phosphate) from glycolysis is used by the cytosolic enzyme glycerol-3-phosphate dehydrogenase [NAD(+)] to synthesize sn-glycerol 3-phosphate. Second, the mitochondrial outer membrane enzyme glycerol-3-phosphate acyltransferase esterifies an acyl-group to the sn-1 position of sn-glycerol 3-phosphate to form 1-acyl-sn-glycerol 3-phosphate (lysophosphatidic acid or LPA). Third, the enzyme 1-acyl-sn-glycerol-3-phosphate acyltransferase converts LPA into phosphatidic acid (PA or 1,2-diacyl-sn-glycerol 3-phosphate) by esterifying an acyl-group to the sn-2 position of the glycerol backbone. PA is then transferred to the inner mitochondrial membrane to continue cardiolipin synthesis. Fourth, magnesium-dependent phosphatidate cytidylyltransferase catalyzes the conversion of PA into CDP-diacylglycerol. Fifth, CDP-diacylglycerol--glycerol-3-phosphate 3-phosphatidyltransferase synthesizes phosphatidylglycerophosphate (PGP). Sixth, phosphatidylglycerophosphatase and protein-tyrosine phosphatase dephosphorylates PGP to form phosphatidylglycerol (PG). Last, cardiolipin synthase catalyzes the synthesis of cardiolipin by transferring a phosphatidyl group from a second CDP-diacylglycerol to PG. It requires a divalent metal cation cofactor.

## Reactions among these elements
1. Dihydroxyacetone phosphate + NADH => Glycerol 3-phosphate + NAD; catalyst: Glycerol-3-phosphate dehydrogenase [NAD(+)], cytoplasmic (GPD1)
2. Isotridecanoyl-CoA + Glycerol 3-phosphate => Coenzyme A + LysoPA(i-13:0/0:0); catalyst: Glycerol-3-phosphate acyltransferase (GPAM)

## Proteins
Glycerol-3-phosphate dehydrogenase [NAD(+)], cytoplasmic (GPD1, P21695); 1-Acyl-sn-glycerol-3-phosphate acyltransferase epsilon (AGPAT5, Q9NUQ2); Phosphatidate cytidylyltransferase 2 (CDS2, O95674); CDP-diacylglycerol--glycerol-3-phosphate 3-phosphatidyltransferase, mitochondrial (PGS1, Q32NB8); Phosphatidylglycerophosphatase and protein-tyrosine phosphatase 1 (PTPMT1, Q8WUK0); Cardiolipin synthase (CRLS1, Q9UJA2); Glycerol-3-phosphate acyltransferase

## Genes in the diagram
GPAM

## Metabolites
Coenzyme A; Cytidine monophosphate; Cytidine triphosphate; Dihydroxyacetone phosphate; Glycerol 3-phosphate; Hydrogen Ion; Isotridecanoyl-CoA; LysoPA(i-13:0/0:0); NAD; NADH; PG(16:0/16:0); Phosphate; Pyrophosphate; Tetradecanoyl-CoA ; Water

## References
PMID 16678169, PMID 21173190, PMID 22409430, PMID 16460752, PMID 24549054, PMID 7772607, PMID 14702039, PMID 17974005